# Pantothenate and CoA biosynthesis - Sphingobium sp. WTD-1
KEGG pathway spwt00770
Organism: Sphingobium sp. WTD-1 (Prokaryotes > Bacteria > Alphaproteobacteria > Sphingobium)
Derived from the reference map by orthology, which does not show that the pathway is active here.
Class: Metabolism > Metabolism of cofactors and vitamins

Coenzyme A biosynthesis, pantothenate => CoA (module M00120, complete in this genome):
1) Pantothenate => D-4'-Phosphopantothenate. ATP + Pantothenate <=> ADP + D-4'-Phosphopantothenate (R03018, EC 2.7.1.33). Catalysed by type III pantothenate kinase: N6H05_20625.
2) D-4'-Phosphopantothenate => (R)-4'-Phosphopantothenoyl-L-cysteine. CTP + D-4'-Phosphopantothenate + L-Cysteine <=> CMP + Diphosphate + (R)-4'-Phosphopantothenoyl-L-cysteine (R04231, EC 6.3.2.5). Catalysed by phosphopantothenoylcysteine decarboxylase / phosphopantothenate---cysteine ligase: coaBC (N6H05_24545).
3) (R)-4'-Phosphopantothenoyl-L-cysteine => Pantetheine 4'-phosphate. (R)-4'-Phosphopantothenoyl-L-cysteine <=> Pantetheine 4'-phosphate + CO2 (R03269, EC 4.1.1.36). Catalysed by phosphopantothenoylcysteine decarboxylase / phosphopantothenate---cysteine ligase: coaBC.
4) Pantetheine 4'-phosphate <=> Dephospho-CoA. ATP + Pantetheine 4'-phosphate <=> Diphosphate + Dephospho-CoA (R03035, EC 2.7.7.3). Catalysed by pantetheine-phosphate adenylyltransferase: coaD (N6H05_21975).
5) Dephospho-CoA => CoA. ATP + Dephospho-CoA <=> ADP + CoA (R00130, EC 2.7.1.24). Catalysed by dephospho-CoA kinase: coaE (N6H05_04295).

Pantothenate biosynthesis, valine/L-aspartate => pantothenate (module M00119, partly present):
1) L-Valine <=> 3-Methyl-2-oxobutanoic acid. L-Valine + 2-Oxoglutarate <=> 3-Methyl-2-oxobutanoic acid + L-Glutamate (R01214, EC 2.6.1.42). Catalysed by branched-chain amino acid aminotransferase: N6H05_03520.
2) 3-Methyl-2-oxobutanoic acid => 2-Dehydropantoate. 5,10-Methylenetetrahydrofolate + 3-Methyl-2-oxobutanoic acid + H2O <=> Tetrahydrofolate + 2-Dehydropantoate (R01226, EC 2.1.2.11). Catalysed by 3-methyl-2-oxobutanoate hydroxymethyltransferase: panB (N6H05_23020).
3) 2-Dehydropantoate <=> (R)-Pantoate. Reaction R02472. No gene is listed for this step.
4) New starting compound: L-Aspartate => beta-Alanine. Reaction R00489. No gene is listed for this step.
5) (R)-Pantoate + beta-Alanine => Pantothenate. ATP + (R)-Pantoate + beta-Alanine <=> AMP + Diphosphate + Pantothenate (R02473, EC 6.3.2.1). Catalysed by pantoate--beta-alanine ligase: panC (N6H05_04255).

Further reactions:
- 3-Aminopropanal => beta-Alanine. 3-Aminopropanal + NAD+ + H2O <=> beta-Alanine + NADH + H+ (R00904, EC 1.2.1.3). Catalysed by aldehyde dehydrogenase (NAD+): N6H05_05255, N6H05_05415, N6H05_15820, N6H05_16845.
- Pantetheine 4'-phosphate <=> Dephospho-CoA. Dephospho-CoA + H2O <=> Pantetheine 4'-phosphate + AMP (R03036, EC 3.6.1.9). Catalysed by nucleoside triphosphate diphosphatase: mazG (N6H05_15690).
- CoA + Apo-[acyl-carrier protein] => Acyl-carrier protein + Adenosine 3',5'-bisphosphate. CoA + Apo-[acyl-carrier protein] <=> Adenosine 3',5'-bisphosphate + Acyl-carrier protein (R01625, EC 2.7.8.7). Catalysed by holo-[acyl-carrier protein] synthase: acpS (N6H05_07130).
- Pyruvate => (S)-2-Acetolactate. (S)-2-Acetolactate + CO2 <=> 2 Pyruvate (R00226, EC 2.2.1.6). Catalysed by acetolactate synthase I/II/III large subunit: N6H05_05250, N6H05_20365; acetolactate synthase I/III small subunit: ilvN (N6H05_20375).
- (S)-2-Acetolactate => (R)-2,3-Dihydroxy-3-methylbutanoate. (R)-2,3-Dihydroxy-3-methylbutanoate + NADP+ <=> (S)-2-Acetolactate + NADPH + H+ (R04439, EC 1.1.1.86). Catalysed by ketol-acid reductoisomerase: ilvC (N6H05_20380).
- (R)-2,3-Dihydroxy-3-methylbutanoate => 3-Methyl-2-oxobutanoic acid. (R)-2,3-Dihydroxy-3-methylbutanoate <=> 3-Methyl-2-oxobutanoic acid + H2O (R04441, EC 4.2.1.9). Catalysed by dihydroxy-acid dehydratase: ilvD (N6H05_17125).
- Pantetheine => Pantetheine 4'-phosphate. ATP + Pantetheine <=> ADP + Pantetheine 4'-phosphate (R02971, EC 2.7.1.33). Catalysed by type III pantothenate kinase: N6H05_20625.
- N-((R)-Pantothenoyl)-L-cysteine => (R)-4'-Phosphopantothenoyl-L-cysteine. ATP + N-((R)-Pantothenoyl)-L-cysteine <=> ADP + (R)-4'-Phosphopantothenoyl-L-cysteine (R04391, EC 2.7.1.33). Catalysed by type III pantothenate kinase: N6H05_20625.

Compounds on the reference map, across all species:
CoA; Pyruvate; L-Aspartate; Adenosine 3',5'-bisphosphate; L-Cysteine; beta-Alanine; Uracil; 3-Methyl-2-oxobutanoic acid; L-Valine; Acyl-carrier protein; 5,6-Dihydrouracil; (R)-Pantoate; Spermine; Pantetheine; Pantothenate; Dephospho-CoA; 2-Dehydropantoate; (R)-4-Dehydropantoate; (R)-3,3-Dimethylmalate; Pantetheine 4'-phosphate; 3-Ureidopropionate; D-4'-Phosphopantothenate; Apo-[acyl-carrier protein]; N-((R)-Pantothenoyl)-L-cysteine; (R)-2,3-Dihydroxy-3-methylbutanoate; (R)-4'-Phosphopantothenoyl-L-cysteine; 3-Aminopropanal; Pantothenol; (S)-2-Acetolactate; (R)-4-Phosphopantoate

Modules complete in this genome:
- Valine/isoleucine biosynthesis, pyruvate => valine / 2-oxobutanoate => isoleucine (M00019)
- Coenzyme A biosynthesis, pantothenate => CoA (M00120)

Related pathways:
- Glycolysis / Gluconeogenesis; Pyrimidine metabolism; Alanine, aspartate and glutamate metabolism; Cysteine and methionine metabolism; Arginine and proline metabolism; beta-Alanine metabolism; Propanoate metabolism
